L-asparagine degradation I in an organism or community that the file does not name
Subsystem of akk_GCF_018847135.1 (Zhangjyfree/fast-mic-manuscript), a genome-scale metabolic model of an organism or community that the file does not name. It holds 4 reactions and 1 gene.

reaction | equation | compartment | EC | gene rule | PMID
rxn00189_c0: L-Glutamine amidohydrolase | H2O + L-Glutamine -> NH3 + L-Glutamate | cytosol | 3.5.1.38, 3.5.1.2 | NZ_CP072025_1_44 | -
rxn00342_c0: L-Asparagine amidohydrolase | H2O + L-Asparagine -> NH3 + L-Aspartate | cytosol | 3.5.1.38, 3.5.1.2 | NZ_CP072025_1_44 | -
rxn00347_c0: L-Aspartate ammonia-lyase | L-Aspartate -> NH3 + Fumarate | cytosol | 3.5.1.38, 3.5.1.2 | NZ_CP072025_1_44 | -
rxn01153_c0: D-Glutamine amidohydrolase | H2O + D-Glutamine -> NH3 + D-Glutamate | cytosol | 3.5.1.38, 3.5.1.2 | NZ_CP072025_1_44 | -